Pantothenate and CoA biosynthesis in an organism or community that the file does not name
Subsystem of S88_minglc_871_04-11-2021 (andreas-wagner-uzh/community-assembly-2022), a genome-scale metabolic model of an organism or community that the file does not name. It holds 8 reactions.
The model file names no subsystems; reactions are grouped by the subsystem or pathway that their identifiers have in BiGG, VMH, KEGG or MetaCyc, so a group may be only a fragment of its pathway.

1. (R)-4'-Phosphopantothenate:L-cysteine ligase
   ATP + L-Cysteine + 4-phosphopantothenate => PPi + AMP + (R)-4'-Phosphopantothenoyl-L-cysteine  (cytosol)

2. 2-Acetolactate pyruvate-lyase (carboxylating)
   2 Pyruvate => CO2 + ALCTT  (cytosol)

3. 2,3-Dihydroxy-3-methylbutanoate:NADP+ oxidoreductase (isomerizing)
   NADPH + H+ + ALCTT => NADP + 2,3-Dihydroxy-isovalerate  (cytosol)

4. 2,3-Dihydroxy-3-methylbutanoate hydro-lyase
   2,3-Dihydroxy-isovalerate => H2O + 3mob  (cytosol)

5. (R)-3,3-Dimethylmalate:NAD+ oxidoreductase (decarboxylating)
   NAD + (R)-3,3-Dimethylmalate <=> NADH + CO2 + H+ + 3mob  (cytosol)

6. Pantothenate amidohydrolase
   H2O + pnto-R => ala-B + pant-R  (cytosol)

7. rxn01789
   NAD + pant-R <=> NADH + H+ + (R)-4-Dehydropantoate  (cytosol)

8. (R)-4-dehydropantoate:NAD+ 4-oxidoreductase
   H2O + NAD + (R)-4-Dehydropantoate <=> NADH + H+ + (R)-3,3-Dimethylmalate  (cytosol)